Organism: Saccharomyces cerevisiae S288C
Source: YMDB

## Reactions of these enzymes among the pathway's metabolites
1. PA(10:0/10:0) + Hydrogen Ion + Cytidine triphosphate => Pyrophosphate + CDP-DG(10:0/10:0); enzyme: Phosphatidate cytidylyltransferase (CDS1), Phosphatidate cytidylyltransferase, mitochondrial (TAM41)
2. CDP-DG(10:0/10:0) + Glycerol 3-phosphate => PGP(10:0/10:0) + hydron + Cytidine monophosphate; enzyme: CDP-diacylglycerol--glycerol-3-phosphate 3-phosphatidyltransferase (PGS1)
3. PGP(10:0/10:0) + water => phosphate + PG(10:0/10:0); enzyme: Phosphatidylglycerophosphatase GEP4, mitochondrial (GEP4)
4. PG(10:0/10:0) + CDP-DG(16:0/16:0) => Cytidine monophosphate + Hydrogen Ion + CL(10:0/10:0/22:1(11Z)/26:1(11Z)); enzyme: Cardiolipin synthase (CRD1)
5. CL(10:0/10:0/22:1(11Z)/26:1(11Z)) => 1-MLCL(0:0/16:0/16:0/16:0); enzyme: Cld1p (N1P9W4)
6. 2-MLCL(16:0/16:0/16:0/0:0) => CL(10:0/10:0/22:1(11Z)/26:1(11Z)); enzyme: Taz1p (N1NWI7)

## Proteins
Probable 1-acyl-sn-glycerol-3-phosphate acyltransferase (SLC1, YDL052C, P33333); Glycerol-3-phosphate O-acyltransferase 1 (GPT1, YBL011W, P32784); Glycerol-3-phosphate O-acyltransferase 2 (GPT2, YKR067W, P36148); Lysophospholipid acyltransferase (ALE1, YOR175C, Q08548); CDP-diacylglycerol--glycerol-3-phosphate 3-phosphatidyltransferase (PGS1, YCL004W, P25578); Phosphatidate cytidylyltransferase (CDS1, YBR029C, P38221); Cardiolipin synthase (CRD1, YDL142C, Q07560); Lipase 5 (TGL5, YOR081C, Q12043); Lipase 4 (TGL4, YKR089C, P36165); Phosphatidylglycerophosphatase GEP4, mitochondrial (GEP4, YHR100C, P38812); Taz1p (N1NWI7); Cld1p (N1P9W4); Mitochondrial distribution and morphology protein 35 (MDM35, YKL053C-A, O60200); Mitochondrial distribution and morphology protein 10 (MDM10, YAL010C, P18409); Maintenance of mitochondrial morphology protein 1 (MMM1, YLL006W, P41800); Mitochondrial distribution and morphology protein 34 (MDM34, YGL219C, P53083); Phosphatidate cytidylyltransferase, mitochondrial (TAM41, YGR046W, P53230); Protein UPS1, mitochondrial (UPS1, YLR193C, Q05776); Lysophosphatidic acid:oleoyl-CoA acyltransferase 1 (LOA1, YPR139C, Q06508); Mitochondrial distribution and morphology protein 12 (MDM12, YOL009C, Q92328)

## Metabolites
Coenzyme A; Glycerol 3-phosphate; Pyrophosphate; LPA(16:0/0:0); Cytidine triphosphate; Palmityl-CoA; Dihydroxyacetone phosphate; Cytidine monophosphate; NADPH; NADP; hexadec-2-enoyl-CoA; palmitoyl-CoA; hydron; water; phosphate; PA(16:0/16:1(9Z)); CL(10:0/10:0/22:1(11Z)/26:1(11Z)); 1-MLCL(0:0/16:0/16:0/16:0); 2-MLCL(16:0/16:0/16:0/0:0); CDP-DG(10:0/10:0); CDP-DG(16:0/16:0); PA(10:0/10:0); Glycerone phosphate; PG(10:0/10:0); PGP(10:0/10:0)

Pathway: Cardiolipin Biosynthesis CL(10:0/10:0/22:1(11Z)/26:1(11Z)) (PW003678)